One subsystem of AGORA2 Staphylococcus aureus subsp aureus 21195, a genome-scale metabolic model of Staphylococcus aureus subsp aureus 21195, version 2.01: 3 reactions and 4 genes.

reaction | equation | compartment | EC | gene rule | PMID
4-Hydroxy-L-threonine synthase | Water + O-Phospho-4-hydroxy-L-threonine => 4-Hydroxy-L-threonine + hydrogenphosphate | cytosol | 4.2.3.1 | SA21195_RS16630 | -
Erythronate 4-phosphate (4per) dehydrogenase | 4-Phospho-D-erythronate + Nicotinamide adenine dinucleotide <=> proton + Nicotinamide adenine dinucleotide - reduced + 2-Oxo-3-hydroxy-4-phosphobutanoate | cytosol | 1.1.1.290 | 904728.3.2461_4.peg | -
Pyridoxine biosynthesis glutamine amidotransferase | Glyceraldehyde 3-phosphate + L-glutamine + D-ribulose 5-phosphate(2-) => L-glutamate + 3 Water + proton + hydrogenphosphate + Pyridoxal 5-phosphate | cytosol | 2.4.2.- | SA21195_RS16065 or SA21195_RS16070 | -

Subsystem: Vitamin B6 metabolism